A KEGG organism pathway
Organism: Misgurnus anguillicaudatus (oriental weatherfish) (Eukaryotes > Animals > Fishes > Cypriniformes)
Projected from a reference pathway through KEGG orthologs, so not all of it need apply to this organism.

[Reaction sequence 1]
(1) Oxaloacetate + Acetyl-CoA => Citrate. Citrate + CoA <=> Acetyl-CoA + H2O + Oxaloacetate (R00351, EC 2.3.3.1). Catalysed by citrate synthase: cs (129430518).
(2) Citrate => Isocitrate. Citrate <=> cis-Aconitate + H2O (R01325, EC 4.2.1.3). Catalysed by aconitate hydratase: aco2 (129420676), aco1 (129449918). Then: Isocitrate <=> cis-Aconitate + H2O (R01900, EC 4.2.1.3). Catalysed by aconitate hydratase: aco2, aco1. Alternatively: Citrate <=> Isocitrate (R01324, EC 4.2.1.3). Catalysed by aconitate hydratase: aco2, aco1.
(3) Isocitrate => 2-Oxoglutarate. Isocitrate + NADP+ <=> Oxalosuccinate + NADPH + H+ (R01899, EC 1.1.1.42). Catalysed by isocitrate dehydrogenase: idh2 (129419010), idh1 (129452454), 129452455. Then: Oxalosuccinate <=> 2-Oxoglutarate + CO2 (R00268, EC 1.1.1.42). Catalysed by isocitrate dehydrogenase: idh2, idh1, 129452455. Alternatively: Isocitrate + NADP+ <=> 2-Oxoglutarate + CO2 + NADPH + H+ (R00267, EC 1.1.1.42). Catalysed by isocitrate dehydrogenase: idh2, idh1, 129452455. Alternatively: Isocitrate + NAD+ <=> 2-Oxoglutarate + CO2 + NADH + H+ (R00709, EC 1.1.1.41). Catalysed by isocitrate dehydrogenase (NAD+): idh3b (129423636), 129430272, idh3g (129431107), idh3a (129433873).

[Further reactions]
3-Methyl-2-oxobutanoic acid <=> L-Valine. L-Valine + 2-Oxoglutarate <=> 3-Methyl-2-oxobutanoic acid + L-Glutamate (R01214, EC 2.6.1.42). Catalysed by branched-chain amino acid aminotransferase: bcat1 (129432220), bcat2 (129436143).
(S)-3-Methyl-2-oxopentanoic acid <=> L-Isoleucine. L-Isoleucine + 2-Oxoglutarate <=> (S)-3-Methyl-2-oxopentanoic acid + L-Glutamate (R02199, EC 2.6.1.42). Catalysed by branched-chain amino acid aminotransferase: bcat1, bcat2.
N-Acetylornithine => L-Ornithine. N-Acetylornithine + H2O <=> Acetate + L-Ornithine (R00669, EC 3.5.1.14). Catalysed by aminoacylase: 129453712.
2-Oxoglutarate <=> L-Glutamate. L-Alanine + 2-Oxoglutarate <=> Pyruvate + L-Glutamate (R00258, EC 2.6.1.2). Catalysed by alanine transaminase: si:ch211-217a12.1 (129421072), gptl (129429373), 129441509, gpt (129442588), gpt2 (129446515).
Links 2-Oxoglutarate + L-Phenylalanine and L-Glutamate + Phenylpyruvate. L-Phenylalanine + 2-Oxoglutarate <=> Phenylpyruvate + L-Glutamate (R00694, EC 2.6.1.1). Catalysed by aspartate aminotransferase, cytoplasmic: got1l1 (129414927), got1 (129416226); aspartate aminotransferase, mitochondrial: got2a (129419366), got2b (129448377).
Links 2-Oxoglutarate + L-Tyrosine and L-Glutamate + 3-(4-Hydroxyphenyl)pyruvate. L-Tyrosine + 2-Oxoglutarate <=> 3-(4-Hydroxyphenyl)pyruvate + L-Glutamate (R00734, EC 2.6.1.1). Catalysed by aspartate aminotransferase, cytoplasmic: got1l1, got1; aspartate aminotransferase, mitochondrial: got2a, got2b.
2-Oxoglutarate => Succinyl-CoA. 2-Oxoglutarate + CoA + NAD+ <=> Succinyl-CoA + CO2 + NADH + H+ (R08549, EC 1.2.1.105). Catalysed by 2-oxoglutarate dehydrogenase E1 component: ogdha (129413560), ogdhb (129446490); dihydrolipoyl dehydrogenase: dld (129434140); 2-oxoglutarate dehydrogenase E2 component (dihydrolipoamide succinyltransferase): dlst (129417889).
2-Oxoadipate => Glutaryl-CoA. 2-Oxoadipate + CoA + NAD+ <=> Glutaryl-CoA + CO2 + NADH + H+ (R01933, EC 1.2.1.-). Catalysed by dihydrolipoyl dehydrogenase: dld; 2-oxoglutarate dehydrogenase E2 component (dihydrolipoamide succinyltransferase): dlst; 2-oxoadipate dehydrogenase E1 component: dhtkd1 (129434080).
2-Oxoadipate <=> L-2-Aminoadipate. L-2-Aminoadipate + 2-Oxoglutarate <=> 2-Oxoadipate + L-Glutamate (R01939, EC 2.6.1.39). Catalysed by kynurenine/2-aminoadipate aminotransferase: aadat (129436841).
Pyruvate => Acetyl-CoA. Pyruvate + CoA + NAD+ <=> Acetyl-CoA + CO2 + NADH + H+ (R00209, EC 1.2.1.104). Catalysed by pyruvate dehydrogenase E1 component subunit alpha: pdha1a (129439985); pyruvate dehydrogenase E1 component subunit beta: pdhb (129453699); dihydrolipoyl dehydrogenase: dld; pyruvate dehydrogenase E2 component (dihydrolipoyllysine-residue acetyltransferase): dlat (129423892).
3-Methyl-2-oxobutanoic acid => 2-Methylpropanoyl-CoA. 3-Methyl-2-oxobutanoic acid + CoA + NAD+ <=> 2-Methylpropanoyl-CoA + CO2 + NADH + H+ (R01210, EC 1.2.1.25). Catalysed by 2-oxoisovalerate dehydrogenase E1 component subunit alpha: bckdha (129419024); 2-oxoisovalerate dehydrogenase E1 component subunit beta: bckdhb (129447929); dihydrolipoyl dehydrogenase: dld; 2-oxoisovalerate dehydrogenase E2 component (dihydrolipoyl transacylase): dbt (129454097).
2-Oxobutanoate <=> (S)-2-Aminobutanoate. (S)-2-Aminobutanoate + 2-Oxoglutarate <=> 2-Oxobutanoate + L-Glutamate (R10991, EC 2.6.1.42). Catalysed by branched-chain amino acid aminotransferase: bcat1, bcat2.
2-Oxobutanoate <=> (S)-2-Aminobutanoate. L-Alanine + 2-Oxobutanoate <=> Pyruvate + (S)-2-Aminobutanoate (R10992, EC 2.6.1.44). Catalysed by alanine-glyoxylate transaminase / (R)-3-amino-2-methylpropionate-pyruvate transaminase: agxt2 (129423162).
(S)-3-Methyl-2-oxopentanoic acid => (S)-2-Methylbutanoyl-CoA. (S)-3-Methyl-2-oxopentanoic acid + CoA + NAD+ <=> (S)-2-Methylbutanoyl-CoA + CO2 + NADH + H+ (R03171, EC 1.2.1.25). Catalysed by 2-oxoisovalerate dehydrogenase E1 component subunit alpha: bckdha; 2-oxoisovalerate dehydrogenase E1 component subunit beta: bckdhb; dihydrolipoyl dehydrogenase: dld; 2-oxoisovalerate dehydrogenase E2 component (dihydrolipoyl transacylase): dbt.
Oxaloacetate <=> L-Aspartate. L-Aspartate + 2-Oxoglutarate <=> Oxaloacetate + L-Glutamate (R00355, EC 2.6.1.1). Catalysed by aspartate aminotransferase, cytoplasmic: got1l1, got1; aspartate aminotransferase, mitochondrial: got2a, got2b.
4-Methyl-2-oxopentanoate <=> L-Leucine. L-Leucine + 2-Oxoglutarate <=> 4-Methyl-2-oxopentanoate + L-Glutamate (R01090, EC 2.6.1.42). Catalysed by branched-chain amino acid aminotransferase: bcat1, bcat2.
4-Methyl-2-oxopentanoate => 3-Methylbutanoyl-CoA. 4-Methyl-2-oxopentanoate + CoA + NAD+ <=> 3-Methylbutanoyl-CoA + CO2 + NADH + H+ (R01651, EC 1.2.1.25). Catalysed by 2-oxoisovalerate dehydrogenase E1 component subunit alpha: bckdha; 2-oxoisovalerate dehydrogenase E1 component subunit beta: bckdhb; dihydrolipoyl dehydrogenase: dld; 2-oxoisovalerate dehydrogenase E2 component (dihydrolipoyl transacylase): dbt.
L-Alanine <=> Pyruvate. L-Alanine + Glyoxylate <=> Pyruvate + Glycine (R00369, EC 2.6.1.44). Catalysed by alanine-glyoxylate transaminase / (R)-3-amino-2-methylpropionate-pyruvate transaminase: agxt2; alanine-glyoxylate transaminase / serine-glyoxylate transaminase / serine-pyruvate transaminase: agxtb (129442347), agxta (129450611).
Links 2-Oxo-5-methylthiopentanoic acid and Homomethionine. 2-Oxo-5-methylthiopentanoic acid + L-Amino acid <=> Homomethionine + 2-Oxo acid (R08622, EC 2.6.1.-). Catalysed by branched-chain amino acid aminotransferase: bcat1, bcat2.
Links 2-Oxo-6-methylthiohexanoic acid and Dihomomethionine. 2-Oxo-6-methylthiohexanoic acid + L-Amino acid <=> Dihomomethionine + 2-Oxo acid (R08626, EC 2.6.1.-). Catalysed by branched-chain amino acid aminotransferase: bcat1, bcat2.

Name of this pathway: 2-Oxocarboxylic acid metabolism - Misgurnus anguillicaudatus (oriental weatherfish)
KEGG pathway manu01210
Class: Pathway map

2-Oxocarboxylic acids, also called 2-oxo acids and alpha-keto acids, are the most elementary set of metabolites that includes pyruvate (2-oxopropanoate), 2-oxobutanoate, oxaloacetate (2-oxosuccinate) and 2-oxoglutarate. This diagram illustrates the architecture of chain extension and modification reaction modules for 2-oxocarboxylic acids. The chain extension module RM001 is a tricarboxylic pathway where acetyl-CoA derived carbon is used to extend the chain length by one. The chain modification modules RM002 (including RM032) and RM033, together with a reductive amination step (RC00006 or RC00036), generate basic and branched-chain amino acids, respectively. The modification module RM030 is used in the biosynthesis of glucosinolates, a class of plant secondary metabolites, for conversion to oxime followed by addition of thio-glucose moiety. Furthermore, the chain extension from 2-oxoadipate to 2-oxosuberate is followed by coenzyme B biosynthesis in methonogenic archaea.

[Modules complete in this genome]
Lysine degradation, lysine => saccharopine => acetoacetyl-CoA (M00032)
Citrate cycle, first carbon oxidation, oxaloacetate => 2-oxoglutarate (M00010)
Citrate cycle, second carbon oxidation, 2-oxoglutarate => oxaloacetate (M00011)
Pyruvate oxidation, pyruvate => acetyl-CoA (M00307)

[Related pathways]
Citrate cycle (TCA cycle); Arginine biosynthesis; Alanine, aspartate and glutamate metabolism; Glycine, serine and threonine metabolism; Cysteine and methionine metabolism; Valine, leucine and isoleucine biosynthesis; Lysine degradation; Pyruvate metabolism; Propanoate metabolism
